A KEGG organism pathway
Organism: Halalkalibacter krulwichiae (Prokaryotes > Bacteria > Bacilli > Halalkalibacter) (part 2 of 8)
Genes are placed on KEGG's reference pathway by orthology. The organism may not use every step.

Reaction sequence 7:
7. 5-Carboxyamino-1-(5-phospho-D-ribosyl)imidazole <=> 1-(5-Phospho-D-ribosyl)-5-amino-4-imidazolecarboxylate (R07405, EC 5.4.99.18). Catalysed by 5-(carboxyamino)imidazole ribonucleotide mutase: purE (BkAM31D_01905).
8. 1-(5-Phospho-D-ribosyl)-5-amino-4-imidazolecarboxylate <=> 1-(5'-Phosphoribosyl)-5-amino-4-(N-succinocarboxamide)-imidazole. ATP + 1-(5-Phospho-D-ribosyl)-5-amino-4-imidazolecarboxylate + L-Aspartate <=> ADP + Orthophosphate + 1-(5'-Phosphoribosyl)-5-amino-4-(N-succinocarboxamide)-imidazole (R04591, EC 6.3.2.6). Catalysed by phosphoribosylaminoimidazole-succinocarboxamide synthase: purC (BkAM31D_01920).
9. 1-(5'-Phosphoribosyl)-5-amino-4-(N-succinocarboxamide)-imidazole <=> 1-(5'-Phosphoribosyl)-5-amino-4-imidazolecarboxamide. 1-(5'-Phosphoribosyl)-5-amino-4-(N-succinocarboxamide)-imidazole <=> Fumarate + 1-(5'-Phosphoribosyl)-5-amino-4-imidazolecarboxamide (R04559, EC 4.3.2.2). Catalysed by adenylosuccinate lyase: purB (BkAM31D_01915).
10. 1-(5'-Phosphoribosyl)-5-amino-4-imidazolecarboxamide <=> 1-(5'-Phosphoribosyl)-5-formamido-4-imidazolecarboxamide. 10-Formyltetrahydrofolate + 1-(5'-Phosphoribosyl)-5-amino-4-imidazolecarboxamide <=> Tetrahydrofolate + 1-(5'-Phosphoribosyl)-5-formamido-4-imidazolecarboxamide (R04560, EC 2.1.2.3). Catalysed by phosphoribosylaminoimidazolecarboxamide formyltransferase / IMP cyclohydrolase: purH (BkAM31D_01955).
11. 1-(5'-Phosphoribosyl)-5-formamido-4-imidazolecarboxamide <=> IMP. IMP + H2O <=> 1-(5'-Phosphoribosyl)-5-formamido-4-imidazolecarboxamide (R01127, EC 3.5.4.10). Catalysed by phosphoribosylaminoimidazolecarboxamide formyltransferase / IMP cyclohydrolase: purH.

Reaction sequence 8:
1. L-Methionine <=> S-Adenosyl-L-methionine. Orthophosphate + Diphosphate + S-Adenosyl-L-methionine <=> ATP + L-Methionine + H2O (R00177, EC 2.5.1.6). Catalysed by S-adenosylmethionine synthetase: metK (BkAM31D_19200).
2. S-Adenosyl-L-methionine <=> S-Adenosylmethioninamine. S-Adenosyl-L-methionine + H+ <=> S-Adenosylmethioninamine + CO2 (R00178, EC 4.1.1.50). Catalysed by S-adenosylmethionine decarboxylase: speD (BkAM31D_11915), speH (BkAM31D_18595).
3. S-Adenosylmethioninamine <=> 5'-Methylthioadenosine. S-Adenosylmethioninamine + Putrescine <=> 5'-Methylthioadenosine + Spermidine (R01920, EC 2.5.1.16). Catalysed by spermidine synthase: speE (BkAM31D_24705).
4. 5'-Methylthioadenosine <=> 5-Methylthio-D-ribose. 5'-Methylthioadenosine + H2O <=> Adenine + 5-Methylthio-D-ribose (R01401, EC 3.2.2.9). Catalysed by adenosylhomocysteine nucleosidase: mtnN (BkAM31D_18940).
5. 5-Methylthio-D-ribose <=> S-Methyl-5-thio-D-ribose 1-phosphate. ATP + 5-Methylthio-D-ribose <=> ADP + S-Methyl-5-thio-D-ribose 1-phosphate (R04143, EC 2.7.1.100). Catalysed by 5-methylthioribose kinase: mtnK (BkAM31D_06385).
  Alternative to steps 4-5: 5'-Methylthioadenosine <=> S-Methyl-5-thio-D-ribose 1-phosphate. 5'-Methylthioadenosine + Orthophosphate <=> Adenine + S-Methyl-5-thio-D-ribose 1-phosphate (R01402, EC 2.4.2.28). Catalysed by purine-nucleoside/S-methyl-5'-thioadenosine phosphorylase / adenosine deaminase: BkAM31D_15190.
6. S-Methyl-5-thio-D-ribose 1-phosphate <=> S-Methyl-5-thio-D-ribulose 1-phosphate (R04420, EC 5.3.1.23). Catalysed by methylthioribose-1-phosphate isomerase: mtnA (BkAM31D_06380).
7. S-Methyl-5-thio-D-ribulose 1-phosphate <=> 2,3-Diketo-5-methylthiopentyl-1-phosphate. S-Methyl-5-thio-D-ribulose 1-phosphate <=> 2,3-Diketo-5-methylthiopentyl-1-phosphate + H2O (R07392, EC 4.2.1.109). Catalysed by methylthioribulose-1-phosphate dehydratase: mtnB (BkAM31D_06405).
8. 2,3-Diketo-5-methylthiopentyl-1-phosphate <=> 2-Hydroxy-3-keto-5-methylthiopentenyl-1-phosphate (R07393, EC 5.3.2.5). Catalysed by 2,3-diketo-5-methylthiopentyl-1-phosphate enolase: mtnW (BkAM31D_06395).
9. 2-Hydroxy-3-keto-5-methylthiopentenyl-1-phosphate <=> 1,2-Dihydroxy-5-(methylthio)pent-1-en-3-one. 2-Hydroxy-3-keto-5-methylthiopentenyl-1-phosphate + H2O <=> 1,2-Dihydroxy-5-(methylthio)pent-1-en-3-one + Orthophosphate (R07394, EC 3.1.3.87). Catalysed by 2-hydroxy-3-keto-5-methylthiopentenyl-1-phosphate phosphatase: mtnX (BkAM31D_06400).
10. 1,2-Dihydroxy-5-(methylthio)pent-1-en-3-one <=> 4-Methylthio-2-oxobutanoic acid. 1,2-Dihydroxy-5-(methylthio)pent-1-en-3-one + Oxygen <=> 4-Methylthio-2-oxobutanoic acid + Formate (R07364, EC 1.13.11.54). Catalysed by 1,2-dihydroxy-3-keto-5-methylthiopentene dioxygenase: mtnD (BkAM31D_06410).
11. 4-Methylthio-2-oxobutanoic acid => L-Methionine. L-Glutamine + 4-Methylthio-2-oxobutanoic acid <=> 2-Oxoglutaramate + L-Methionine (R12507, EC 2.6.1.117). Catalysed by L-glutamine---4-(methylsulfanyl)-2-oxobutanoate aminotransferase: dapL_1 (BkAM31D_04210).

Reaction sequence 9:
1. alpha-D-Glucose <=> alpha-D-Glucose 6-phosphate. ATP + alpha-D-Glucose <=> ADP + alpha-D-Glucose 6-phosphate (R01786, EC 2.7.1.2). Catalysed by glucokinase: glcK (BkAM31D_05750).
2. alpha-D-Glucose 6-phosphate <=> D-Fructose 6-phosphate. Reaction R13199 (pgiB, pgi), as in step 9 of reaction sequence 5.
3. D-Fructose 6-phosphate <=> D-Fructose 1,6-bisphosphate. ATP + D-Fructose 6-phosphate <=> ADP + D-Fructose 1,6-bisphosphate (R00756, EC 2.7.1.11). Catalysed by 6-phosphofructokinase 1: pfkA_1 (BkAM31D_11810), pfkA_2 (BkAM31D_16100), pfkA_3 (BkAM31D_18680).
4. D-Fructose 1,6-bisphosphate <=> Glycerone phosphate + D-Glyceraldehyde 3-phosphate (R01068, EC 4.1.2.13). Catalysed by fructose-bisphosphate aldolase, class II: fbaA_2 (BkAM31D_16090), fbaA_3 (BkAM31D_24615).
5. Glycerone phosphate <=> D-Glyceraldehyde 3-phosphate. D-Glyceraldehyde 3-phosphate <=> Glycerone phosphate (R01015, EC 5.3.1.1). Catalysed by triosephosphate isomerase (TIM): tpiA (BkAM31D_20500).
6. D-Glyceraldehyde 3-phosphate <=> 3-Phospho-D-glyceroyl phosphate. D-Glyceraldehyde 3-phosphate + Orthophosphate + NAD+ <=> 3-Phospho-D-glyceroyl phosphate + NADH + H+ (R01061, EC 1.2.1.12, 1.2.1.59). Catalysed by glyceraldehyde 3-phosphate dehydrogenase (phosphorylating): gapA (BkAM31D_20510); glyceraldehyde-3-phosphate dehydrogenase (NAD(P)+) (phosphorylating): gapB (BkAM31D_18600). Alternatively: D-Glyceraldehyde 3-phosphate + Orthophosphate + NADP+ <=> 3-Phospho-D-glyceroyl phosphate + NADPH + H+ (R01063, EC 1.2.1.59). Catalysed by glyceraldehyde-3-phosphate dehydrogenase (NAD(P)+) (phosphorylating): gapB.
7. 3-Phospho-D-glyceroyl phosphate <=> 3-Phospho-D-glycerate. ATP + 3-Phospho-D-glycerate <=> ADP + 3-Phospho-D-glyceroyl phosphate (R01512, EC 2.7.2.3). Catalysed by phosphoglycerate kinase: pgk (BkAM31D_20505).
8. 3-Phospho-D-glycerate <=> 2-Phospho-D-glycerate. 2-Phospho-D-glycerate <=> 3-Phospho-D-glycerate (R01518, EC 5.4.2.12). Catalysed by 2,3-bisphosphoglycerate-independent phosphoglycerate mutase: gpmI (BkAM31D_20495).
9. 2-Phospho-D-glycerate <=> Phosphoenolpyruvate. 2-Phospho-D-glycerate <=> Phosphoenolpyruvate + H2O (R00658, EC 4.2.1.11). Catalysed by enolase 1/2/3: eno (BkAM31D_20490).
10. Phosphoenolpyruvate <=> Pyruvate. ATP + Pyruvate <=> ADP + Phosphoenolpyruvate (R00200, EC 2.7.1.40). Catalysed by pyruvate kinase: pyk (BkAM31D_18675).

Reaction sequence 10:
1. 5-Phospho-alpha-D-ribose 1-diphosphate <=> 1-(5-Phospho-D-ribosyl)-ATP. 1-(5-Phospho-D-ribosyl)-ATP + Diphosphate <=> ATP + 5-Phospho-alpha-D-ribose 1-diphosphate (R01071, EC 2.4.2.17). Catalysed by ATP phosphoribosyltransferase: hisG (BkAM31D_20600); ATP phosphoribosyltransferase regulatory subunit: hisZ (BkAM31D_20605).
2. 1-(5-Phospho-D-ribosyl)-ATP <=> Phosphoribosyl-AMP. 1-(5-Phospho-D-ribosyl)-ATP + H2O <=> Phosphoribosyl-AMP + Diphosphate (R04035, EC 3.6.1.31). Catalysed by phosphoribosyl-AMP cyclohydrolase / phosphoribosyl-ATP pyrophosphohydrolase: hisE (BkAM31D_20570).
3. Phosphoribosyl-AMP <=> 5-(5-Phospho-D-ribosylaminoformimino)-1-(5-phosphoribosyl)-imidazole-4-carboxamide. Phosphoribosyl-AMP + H2O <=> 5-(5-Phospho-D-ribosylaminoformimino)-1-(5-phosphoribosyl)-imidazole-4-carboxamide (R04037, EC 3.5.4.19). Catalysed by phosphoribosyl-AMP cyclohydrolase / phosphoribosyl-ATP pyrophosphohydrolase: hisE.
4. 5-(5-Phospho-D-ribosylaminoformimino)-1-(5-phosphoribosyl)-imidazole-4-carboxamide <=> N-(5'-Phospho-D-1'-ribulosylformimino)-5-amino-1-(5''-phospho-D-ribosyl)-4-imidazolecarboxamide (R04640, EC 5.3.1.16). Catalysed by phosphoribosylformimino-5-aminoimidazole carboxamide ribotide isomerase: hisA (BkAM31D_20580).
5. N-(5'-Phospho-D-1'-ribulosylformimino)-5-amino-1-(5''-phospho-D-ribosyl)-4-imidazolecarboxamide <=> D-erythro-1-(Imidazol-4-yl)glycerol 3-phosphate. N-(5'-Phospho-D-1'-ribulosylformimino)-5-amino-1-(5''-phospho-D-ribosyl)-4-imidazolecarboxamide + L-Glutamine <=> D-erythro-1-(Imidazol-4-yl)glycerol 3-phosphate + 1-(5'-Phosphoribosyl)-5-amino-4-imidazolecarboxamide + L-Glutamate (R04558, EC 4.3.2.10). Catalysed by imidazole glycerol-phosphate synthase subunit HisF: hisF (BkAM31D_20575); imidazole glycerol-phosphate synthase subunit HisH: hisH1 (BkAM31D_20585).
6. D-erythro-1-(Imidazol-4-yl)glycerol 3-phosphate <=> 3-(Imidazol-4-yl)-2-oxopropyl phosphate. D-erythro-1-(Imidazol-4-yl)glycerol 3-phosphate <=> 3-(Imidazol-4-yl)-2-oxopropyl phosphate + H2O (R03457, EC 4.2.1.19). Catalysed by imidazoleglycerol-phosphate dehydratase: hisB (BkAM31D_20590).
7. 3-(Imidazol-4-yl)-2-oxopropyl phosphate <=> L-Histidinol phosphate. L-Histidinol phosphate + 2-Oxoglutarate <=> 3-(Imidazol-4-yl)-2-oxopropyl phosphate + L-Glutamate (R03243, EC 2.6.1.9). Catalysed by histidinol-phosphate aminotransferase: hisC (BkAM31D_11045).
8. L-Histidinol phosphate <=> L-Histidinol. L-Histidinol phosphate + H2O <=> L-Histidinol + Orthophosphate (R03013, EC 3.1.3.15). Catalysed by histidinol-phosphatase (PHP family): hisK_1 (BkAM31D_10125), hisK_2 (BkAM31D_18885).
9. L-Histidinol <=> L-Histidinal. L-Histidinol + NAD+ <=> L-Histidinal + NADH + H+ (R03012, EC 1.1.1.23). Catalysed by histidinol dehydrogenase: hisD (BkAM31D_20595).
10. L-Histidinal <=> L-Histidine. L-Histidinal + H2O + NAD+ <=> L-Histidine + NADH + H+ (R01163, EC 1.1.1.23). Catalysed by histidinol dehydrogenase: hisD.

Reaction sequence 11 (genes listed for only part of it):
1. L-Aspartate <=> 4-Phospho-L-aspartate. ATP + L-Aspartate <=> ADP + 4-Phospho-L-aspartate (R00480, EC 2.7.2.4). Catalysed by aspartate kinase: yclM (BkAM31D_06070), lysC_1 (BkAM31D_14495), lysC_2 (BkAM31D_18400).
2. 4-Phospho-L-aspartate <=> L-Aspartate 4-semialdehyde. L-Aspartate 4-semialdehyde + Orthophosphate + NADP+ <=> 4-Phospho-L-aspartate + NADPH + H+ (R02291, EC 1.2.1.11). Catalysed by aspartate-semialdehyde dehydrogenase: asd (BkAM31D_14500).
3. L-Aspartate 4-semialdehyde <=> L-Homoserine. L-Homoserine + NAD+ <=> L-Aspartate 4-semialdehyde + NADH + H+ (R01773, EC 1.1.1.3). Catalysed by homoserine dehydrogenase: hom_1 (BkAM31D_04790), hom_2 (BkAM31D_11435), hom_3 (BkAM31D_19910). Alternatively: L-Homoserine + NADP+ <=> L-Aspartate 4-semialdehyde + NADPH + H+ (R01775, EC 1.1.1.3). Catalysed by homoserine dehydrogenase: hom_1, hom_2, hom_3.
4. L-Homoserine <=> O-Succinyl-L-homoserine. Succinyl-CoA + L-Homoserine <=> CoA + O-Succinyl-L-homoserine (R01777, EC 2.3.1.46). Catalysed by homoserine O-succinyltransferase/O-acetyltransferase: metA (BkAM31D_13775).
5. O-Succinyl-L-homoserine <=> L-Cystathionine. O-Succinyl-L-homoserine + L-Cysteine <=> L-Cystathionine + Succinate (R03260, EC 2.5.1.48). Catalysed by cystathionine gamma-synthase: metI (BkAM31D_10850), mccB (BkAM31D_11425).
6. From the product of step 3: L-Homoserine <=> O-Phospho-L-homoserine. ATP + L-Homoserine <=> ADP + O-Phospho-L-homoserine (R01771, EC 2.7.1.39). Catalysed by homoserine kinase: thrB (BkAM31D_19900).
7. O-Phospho-L-homoserine <=> L-Cystathionine. Reaction R13363. No gene is listed for this step.
8. L-Cystathionine <=> L-Homocysteine. L-Cystathionine + H2O <=> L-Homocysteine + Ammonia + Pyruvate (R01286, EC 4.4.1.13). Catalysed by cysteine-S-conjugate beta-lyase: patB (BkAM31D_19280).
9. L-Homocysteine <=> L-Methionine. 5-Methyltetrahydrofolate + L-Homocysteine <=> Tetrahydrofolate + L-Methionine (R00946, EC 2.1.1.13). Catalysed by 5-methyltetrahydrofolate--homocysteine methyltransferase: metH (BkAM31D_10860); methionine synthase / methylenetetrahydrofolate reductase (NADH): yitJ (BkAM31D_10855). Alternatively: 5-Methyltetrahydropteroyltri-L-glutamate + L-Homocysteine <=> Tetrahydropteroyltri-L-glutamate + L-Methionine (R04405, EC 2.1.1.14). Catalysed by 5-methyltetrahydropteroyltriglutamate--homocysteine methyltransferase: metE (BkAM31D_10640).

Reaction sequence 12:
1. Cob(II)yrinate a,c diamide <=> Adenosyl cobyrinate a,c diamide. 2 ATP + 2 Cob(II)yrinate a,c diamide + [Reduced NADPH---hemoprotein reductase] <=> 2 Triphosphate + 2 Adenosyl cobyrinate a,c diamide + [Oxidized NADPH---hemoprotein reductase] (R12184, EC 2.5.1.17). Catalysed by cob(I)alamin adenosyltransferase: yvqK (BkAM31D_10705); cob(I)alamin adenosyltransferase: btuR (BkAM31D_09130).
2. Adenosyl cobyrinate a,c diamide <=> Adenosyl cobyrinate hexaamide. Adenosyl cobyrinate a,c diamide + 4 L-Glutamine + 4 ATP + 4 H2O <=> Adenosyl cobyrinate hexaamide + 4 L-Glutamate + 4 Orthophosphate + 4 ADP (R05225, EC 6.3.5.10). Catalysed by adenosylcobyric acid synthase: cobQ (BkAM31D_09135).
3. Adenosyl cobyrinate hexaamide <=> Adenosyl cobinamide. ATP + Adenosyl cobyrinate hexaamide + (R)-1-Aminopropan-2-ol <=> ADP + Orthophosphate + Adenosyl cobinamide (R07302, EC 6.3.1.10). Catalysed by adenosylcobinamide-phosphate synthase: BkAM31D_10675.
4. Adenosyl cobinamide <=> Adenosyl cobinamide phosphate. Adenosyl cobinamide + ATP <=> Adenosyl cobinamide phosphate + ADP (R05221, EC 2.7.1.156). Catalysed by adenosylcobinamide kinase / adenosylcobinamide-phosphate guanylyltransferase: cobU_1 (BkAM31D_10685), cobU_2 (BkAM31D_10700). Alternatively: Adenosyl cobinamide + GTP <=> Adenosyl cobinamide phosphate + GDP (R06558, EC 2.7.1.156). Catalysed by adenosylcobinamide kinase / adenosylcobinamide-phosphate guanylyltransferase: cobU_1, cobU_2.
  Alternative to steps 3-4: Adenosyl cobyrinate hexaamide <=> Adenosyl cobinamide phosphate. Adenosyl cobyrinate hexaamide + D-1-Aminopropan-2-ol O-phosphate + ATP <=> Adenosyl cobinamide phosphate + ADP + Orthophosphate (R06529, EC 6.3.1.10). Catalysed by adenosylcobinamide-phosphate synthase: BkAM31D_10675.
5. Adenosyl cobinamide phosphate <=> Adenosine-GDP-cobinamide. Adenosyl cobinamide phosphate + GTP <=> Adenosine-GDP-cobinamide + Diphosphate (R05222, EC 2.7.7.62). Catalysed by adenosylcobinamide kinase / adenosylcobinamide-phosphate guanylyltransferase: cobU_1, cobU_2.
6. New starting compound: Dimethylbenzimidazole <=> N1-(5-Phospho-alpha-D-ribosyl)-5,6-dimethylbenzimidazole. Nicotinate D-ribonucleotide + Dimethylbenzimidazole <=> Nicotinate + N1-(5-Phospho-alpha-D-ribosyl)-5,6-dimethylbenzimidazole + H+ (R04148, EC 2.4.2.21). Catalysed by nicotinate-nucleotide--dimethylbenzimidazole phosphoribosyltransferase: cobT (BkAM31D_06055).
7. N1-(5-Phospho-alpha-D-ribosyl)-5,6-dimethylbenzimidazole <=> alpha-Ribazole. N1-(5-Phospho-alpha-D-ribosyl)-5,6-dimethylbenzimidazole + H2O <=> alpha-Ribazole + Orthophosphate (R04594, EC 3.1.3.73). Catalysed by alpha-ribazole phosphatase: cobC (BkAM31D_10695).
8. Adenosine-GDP-cobinamide + alpha-Ribazole <=> Cobamide coenzyme. Cobamide coenzyme + GMP <=> Adenosine-GDP-cobinamide + alpha-Ribazole (R05223, EC 2.7.8.26). Catalysed by adenosylcobinamide-GDP ribazoletransferase: cobS (BkAM31D_10690).

Reaction sequence 13:
1. GTP <=> 2,5-Diamino-6-(5-phospho-D-ribosylamino)pyrimidin-4(3H)-one. GTP + 4 H2O <=> Formate + 2,5-Diamino-6-(5-phospho-D-ribosylamino)pyrimidin-4(3H)-one + 2 Orthophosphate (R00425, EC 3.5.4.25). Catalysed by GTP cyclohydrolase II: ribA (BkAM31D_11770); 3,4-dihydroxy 2-butanone 4-phosphate synthase / GTP cyclohydrolase II: ribBA_2 (BkAM31D_22900), ribBA_1 (BkAM31D_10480).
2. 2,5-Diamino-6-(5-phospho-D-ribosylamino)pyrimidin-4(3H)-one <=> 5-Amino-6-(5'-phosphoribosylamino)uracil. 2,5-Diamino-6-(5-phospho-D-ribosylamino)pyrimidin-4(3H)-one + H2O <=> 5-Amino-6-(5'-phosphoribosylamino)uracil + Ammonia (R03459, EC 3.5.4.26). Catalysed by diaminohydroxyphosphoribosylaminopyrimidine deaminase / 5-amino-6-(5-phosphoribosylamino)uracil reductase: ribD_2 (BkAM31D_10470).
3. 5-Amino-6-(5'-phosphoribosylamino)uracil <=> 5-Amino-6-(5'-phospho-D-ribitylamino)uracil. 5-Amino-6-(5'-phospho-D-ribitylamino)uracil + NADP+ <=> 5-Amino-6-(5'-phosphoribosylamino)uracil + NADPH + H+ (R03458, EC 1.1.1.193). Catalysed by diaminohydroxyphosphoribosylaminopyrimidine deaminase / 5-amino-6-(5-phosphoribosylamino)uracil reductase: ribD_2.
4. 5-Amino-6-(5'-phospho-D-ribitylamino)uracil <=> 5-Amino-6-(1-D-ribitylamino)uracil. 5-Amino-6-(5'-phospho-D-ribitylamino)uracil + H2O <=> 5-Amino-6-(1-D-ribitylamino)uracil + Orthophosphate (R07280, EC 3.1.3.104). Catalysed by 5-amino-6-(5-phospho-D-ribitylamino)uracil phosphatase: yidA_1 (BkAM31D_06720), yidA_2 (BkAM31D_17625).
5. New starting compound: D-Ribulose 5-phosphate <=> L-3,4-Dihydroxybutan-2-one 4-phosphate. D-Ribulose 5-phosphate <=> L-3,4-Dihydroxybutan-2-one 4-phosphate + Formate (R07281, EC 4.1.99.12). Catalysed by 3,4-dihydroxy 2-butanone 4-phosphate synthase: ribBA_2; 3,4-dihydroxy 2-butanone 4-phosphate synthase / GTP cyclohydrolase II: ribBA_2, ribBA_1.
6. 5-Amino-6-(1-D-ribitylamino)uracil + L-3,4-Dihydroxybutan-2-one 4-phosphate <=> 6,7-Dimethyl-8-(D-ribityl)lumazine. 5-Amino-6-(1-D-ribitylamino)uracil + L-3,4-Dihydroxybutan-2-one 4-phosphate <=> 6,7-Dimethyl-8-(D-ribityl)lumazine + 2 H2O + Orthophosphate (R04457, EC 2.5.1.78). Catalysed by 6,7-dimethyl-8-ribityllumazine synthase: ribH (BkAM31D_10485).
7. 6,7-Dimethyl-8-(D-ribityl)lumazine <=> Riboflavin. 2 6,7-Dimethyl-8-(D-ribityl)lumazine <=> Riboflavin + 5-Amino-6-(1-D-ribitylamino)uracil (R00066, EC 2.5.1.9). Catalysed by riboflavin synthase: ribE (BkAM31D_10475).
8. Riboflavin <=> FMN. ATP + Riboflavin <=> ADP + FMN (R00549, EC 2.7.1.26). Catalysed by riboflavin kinase / FMN adenylyltransferase: ribF_1 (BkAM31D_08360), ribF_2 (BkAM31D_14545).
9. FMN <=> FAD. ATP + FMN <=> Diphosphate + FAD (R00161, EC 2.7.7.2). Catalysed by riboflavin kinase / FMN adenylyltransferase: ribF_1, ribF_2.

Reaction sequence 14:
1. Oxaloacetate <=> Phosphoenolpyruvate. ATP + Oxaloacetate <=> ADP + Phosphoenolpyruvate + CO2 (R00341, EC 4.1.1.49). Catalysed by phosphoenolpyruvate carboxykinase (ATP): pckA (BkAM31D_19215).
2. Phosphoenolpyruvate <=> 2-Phospho-D-glycerate. Reaction R00658 (eno), as in step 9 of reaction sequence 9.
3. 2-Phospho-D-glycerate <=> 3-Phospho-D-glycerate. Reaction R01518 (gpmI), as in step 8 of reaction sequence 9.
4. 3-Phospho-D-glycerate <=> 3-Phospho-D-glyceroyl phosphate. Reaction R01512 (pgk), as in step 7 of reaction sequence 9.
5. 3-Phospho-D-glyceroyl phosphate <=> D-Glyceraldehyde 3-phosphate. Reaction R01061 (gapA, gapB), as in step 6 of reaction sequence 9. Alternatively: Reaction R01063 (gapB), as in step 6 of reaction sequence 9.
6. D-Glyceraldehyde 3-phosphate <=> Glycerone phosphate. Reaction R01015 (tpiA), as in step 5 of reaction sequence 9.
7. Glycerone phosphate + D-Glyceraldehyde 3-phosphate <=> D-Fructose 1,6-bisphosphate. Reaction R01068 (fbaA_2, fbaA_3), as in step 4 of reaction sequence 9.
8. D-Fructose 1,6-bisphosphate <=> D-Fructose 6-phosphate. D-Fructose 1,6-bisphosphate + H2O <=> D-Fructose 6-phosphate + Orthophosphate (R00762, EC 3.1.3.11). Catalysed by fructose-1,6-bisphosphatase II: glpX_1 (BkAM31D_22920), glpX_2 (BkAM31D_24600).

Reaction sequence 15:
1. L-Aspartate <=> 4-Phospho-L-aspartate. Reaction R00480 (yclM, lysC_1, lysC_2), as in step 1 of reaction sequence 11.
2. 4-Phospho-L-aspartate <=> L-Aspartate 4-semialdehyde. Reaction R02291 (asd), as in step 2 of reaction sequence 11.
3. L-Aspartate 4-semialdehyde <=> (2S,4S)-4-Hydroxy-2,3,4,5-tetrahydrodipicolinate. L-Aspartate 4-semialdehyde + Pyruvate <=> (2S,4S)-4-Hydroxy-2,3,4,5-tetrahydrodipicolinate + H2O (R10147, EC 4.3.3.7). Catalysed by 4-hydroxy-tetrahydrodipicolinate synthase: dapA_1 (BkAM31D_11455), dapA_2 (BkAM31D_14490).
4. (2S,4S)-4-Hydroxy-2,3,4,5-tetrahydrodipicolinate <=> 2,3,4,5-Tetrahydrodipicolinate. 2,3,4,5-Tetrahydrodipicolinate + NAD+ + H2O <=> (2S,4S)-4-Hydroxy-2,3,4,5-tetrahydrodipicolinate + NADH + H+ (R04198, EC 1.17.1.8). Catalysed by 4-hydroxy-tetrahydrodipicolinate reductase: dapB (BkAM31D_11120). Alternatively: 2,3,4,5-Tetrahydrodipicolinate + NADP+ + H2O <=> (2S,4S)-4-Hydroxy-2,3,4,5-tetrahydrodipicolinate + NADPH + H+ (R04199, EC 1.17.1.8). Catalysed by 4-hydroxy-tetrahydrodipicolinate reductase: dapB.
5. 2,3,4,5-Tetrahydrodipicolinate <=> LL-2,6-Diaminoheptanedioate. LL-2,6-Diaminoheptanedioate + 2-Oxoglutarate <=> 2,3,4,5-Tetrahydrodipicolinate + L-Glutamate + H2O (R07613, EC 2.6.1.83). Catalysed by LL-diaminopimelate aminotransferase: dapL_2 (BkAM31D_12200).
6. LL-2,6-Diaminoheptanedioate <=> meso-2,6-Diaminoheptanedioate (R02735, EC 5.1.1.7). Catalysed by diaminopimelate epimerase: dapF (BkAM31D_19855).
7. meso-2,6-Diaminoheptanedioate <=> L-Lysine. meso-2,6-Diaminoheptanedioate <=> L-Lysine + CO2 (R00451, EC 4.1.1.20). Catalysed by diaminopimelate decarboxylase: lysA (BkAM31D_06445).

Reaction sequence 16:
1. ADP <=> dADP. dADP + Thioredoxin disulfide + H2O <=> Thioredoxin + ADP (R02017, EC 1.17.4.1). Catalysed by ribonucleoside-diphosphate reductase alpha chain: nrdE2 (BkAM31D_02025), nrdZ (BkAM31D_16995); ribonucleoside-diphosphate reductase beta chain: nrdB (BkAM31D_02030).
2. dADP <=> dATP. ATP + dADP <=> ADP + dATP (R01137, EC 2.7.4.6). Catalysed by nucleoside-diphosphate kinase: ndk (BkAM31D_10985).
3. New starting compound: GDP <=> dGDP. dGDP + Thioredoxin disulfide + H2O <=> GDP + Thioredoxin (R02019, EC 1.17.4.1). Catalysed by ribonucleoside-diphosphate reductase alpha chain: nrdE2, nrdZ; ribonucleoside-diphosphate reductase beta chain: nrdB.
4. dGDP <=> dGTP. ATP + dGDP <=> ADP + dGTP (R01857, EC 2.7.4.6). Catalysed by nucleoside-diphosphate kinase: ndk.
5. New starting compound: CDP <=> dCDP. dCDP + Thioredoxin disulfide + H2O <=> Thioredoxin + CDP (R02024, EC 1.17.4.1). Catalysed by ribonucleoside-diphosphate reductase alpha chain: nrdE2, nrdZ; ribonucleoside-diphosphate reductase beta chain: nrdB.
6. dCDP <=> dCTP. ATP + dCDP <=> ADP + dCTP (R02326, EC 2.7.4.6). Catalysed by nucleoside-diphosphate kinase: ndk.
7. New starting compound: UDP <=> dUDP. dUDP + Thioredoxin disulfide + H2O <=> Thioredoxin + UDP (R02018, EC 1.17.4.1). Catalysed by ribonucleoside-diphosphate reductase alpha chain: nrdE2, nrdZ; ribonucleoside-diphosphate reductase beta chain: nrdB.
8. dUDP <=> dUTP. ATP + dUDP <=> ADP + dUTP (R02331, EC 2.7.4.6). Catalysed by nucleoside-diphosphate kinase: ndk.

Reaction sequence 17:
1. GTP <=> Formamidopyrimidine nucleoside triphosphate. Reaction R00428 (folE2), as in step 1 of reaction sequence 4.
2. Formamidopyrimidine nucleoside triphosphate <=> 2,5-Diaminopyrimidine nucleoside triphosphate. Reaction R05046 (folE2), as in step 2 of reaction sequence 4.
3. 2,5-Diaminopyrimidine nucleoside triphosphate <=> 2,5-Diamino-6-(5'-triphosphoryl-3',4'-trihydroxy-2'-oxopentyl)-amino-4-oxopyrimidine. Reaction R05048 (folE2), as in step 3 of reaction sequence 4.
4. 2,5-Diamino-6-(5'-triphosphoryl-3',4'-trihydroxy-2'-oxopentyl)-amino-4-oxopyrimidine <=> 7,8-Dihydroneopterin 3'-triphosphate. Reaction R04639 (folE2), as in step 4 of reaction sequence 4.
5. 7,8-Dihydroneopterin 3'-triphosphate <=> 6-Carboxy-5,6,7,8-tetrahydropterin. 7,8-Dihydroneopterin 3'-triphosphate + H2O <=> 6-Carboxy-5,6,7,8-tetrahydropterin + Acetaldehyde + Triphosphate (R09959, EC 4.1.2.50). Catalysed by 6-pyruvoyltetrahydropterin/6-carboxytetrahydropterin synthase: queD (BkAM31D_13690).
6. 6-Carboxy-5,6,7,8-tetrahydropterin <=> 7-Carboxy-7-carbaguanine. 6-Carboxy-5,6,7,8-tetrahydropterin <=> 7-Carboxy-7-carbaguanine + Ammonia (R10002, EC 4.3.99.3). Catalysed by 7-carboxy-7-deazaguanine synthase: queE_2 (BkAM31D_13685).
7. 7-Carboxy-7-carbaguanine <=> 7-Cyano-7-carbaguanine. 2 ATP + Ammonia + 7-Carboxy-7-carbaguanine <=> 2 AMP + 2 Diphosphate + 7-Cyano-7-carbaguanine (R09978, EC 6.3.4.20). Catalysed by 7-cyano-7-deazaguanine synthase: queC_1 (BkAM31D_13695).
8. 7-Cyano-7-carbaguanine <=> 7-Aminomethyl-7-carbaguanine. 7-Aminomethyl-7-carbaguanine + 2 NADP+ <=> 7-Cyano-7-carbaguanine + 2 NADPH + 2 H+ (R07605, EC 1.7.1.13). Catalysed by 7-cyano-7-deazaguanine reductase: queF_1 (BkAM31D_13405), queF_2 (BkAM31D_13680).

Reaction sequence 18:
1. Phosphoenolpyruvate + D-Erythrose 4-phosphate <=> 2-Dehydro-3-deoxy-D-arabino-heptonate 7-phosphate. Phosphoenolpyruvate + D-Erythrose 4-phosphate + H2O <=> 2-Dehydro-3-deoxy-D-arabino-heptonate 7-phosphate + Orthophosphate (R01826, EC 2.5.1.54). Catalysed by 3-deoxy-7-phosphoheptulonate synthase / chorismate mutase: aroF_2 (BkAM31D_18960).
2. 2-Dehydro-3-deoxy-D-arabino-heptonate 7-phosphate <=> 3-Dehydroquinate. 2-Dehydro-3-deoxy-D-arabino-heptonate 7-phosphate <=> 3-Dehydroquinate + Orthophosphate (R03083, EC 4.2.3.4). Catalysed by 3-dehydroquinate synthase: aroB (BkAM31D_11005).
3. 3-Dehydroquinate <=> 3-Dehydroshikimate. 3-Dehydroquinate <=> 3-Dehydroshikimate + H2O (R03084, EC 4.2.1.10). Catalysed by 3-dehydroquinate dehydratase I: aroD (BkAM31D_15825).
4. 3-Dehydroshikimate <=> Shikimate. Shikimate + NADP+ <=> 3-Dehydroshikimate + NADPH + H+ (R02413, EC 1.1.1.25). Catalysed by shikimate dehydrogenase: aroE (BkAM31D_05150).
5. Shikimate <=> Shikimate 3-phosphate. ATP + Shikimate <=> ADP + Shikimate 3-phosphate (R02412, EC 2.7.1.71). Catalysed by shikimate kinase: aroK (BkAM31D_15845).
6. Shikimate 3-phosphate <=> 5-O-(1-Carboxyvinyl)-3-phosphoshikimate. Phosphoenolpyruvate + Shikimate 3-phosphate <=> Orthophosphate + 5-O-(1-Carboxyvinyl)-3-phosphoshikimate (R03460, EC 2.5.1.19). Catalysed by 3-phosphoshikimate 1-carboxyvinyltransferase: aroA1 (BkAM31D_11055).
7. 5-O-(1-Carboxyvinyl)-3-phosphoshikimate <=> Chorismate. 5-O-(1-Carboxyvinyl)-3-phosphoshikimate <=> Chorismate + Orthophosphate (R01714, EC 4.2.3.5). Catalysed by chorismate synthase: aroF_1 (BkAM31D_11000).

Reaction sequence 19:
1. D-Fructose 6-phosphate <=> D-Glucosamine 6-phosphate. L-Glutamine + D-Fructose 6-phosphate <=> L-Glutamate + D-Glucosamine 6-phosphate (R00768, EC 2.6.1.16). Catalysed by glutamine---fructose-6-phosphate transaminase (isomerizing): glmS (BkAM31D_01060).
2. D-Glucosamine 6-phosphate <=> alpha-D-Glucosamine 1-phosphate. alpha-D-Glucosamine 1-phosphate <=> D-Glucosamine 6-phosphate (R02060, EC 5.4.2.10). Catalysed by phosphoglucosamine mutase: glmM (BkAM31D_01050).
3. alpha-D-Glucosamine 1-phosphate <=> N-Acetyl-alpha-D-glucosamine 1-phosphate. Acetyl-CoA + alpha-D-Glucosamine 1-phosphate <=> CoA + N-Acetyl-alpha-D-glucosamine 1-phosphate (R05332, EC 2.3.1.157). Catalysed by bifunctional UDP-N-acetylglucosamine pyrophosphorylase / glucosamine-1-phosphate N-acetyltransferase: glmU (BkAM31D_00320).
4. N-Acetyl-alpha-D-glucosamine 1-phosphate <=> UDP-N-acetyl-alpha-D-glucosamine. UTP + N-Acetyl-alpha-D-glucosamine 1-phosphate <=> Diphosphate + UDP-N-acetyl-alpha-D-glucosamine (R00416, EC 2.7.7.23). Catalysed by bifunctional UDP-N-acetylglucosamine pyrophosphorylase / glucosamine-1-phosphate N-acetyltransferase: glmU.
5. UDP-N-acetyl-alpha-D-glucosamine <=> UDP-N-acetyl-3-(1-carboxyvinyl)-D-glucosamine. Phosphoenolpyruvate + UDP-N-acetyl-alpha-D-glucosamine <=> UDP-N-acetyl-3-(1-carboxyvinyl)-D-glucosamine + Orthophosphate (R00660, EC 2.5.1.7). Catalysed by UDP-N-acetylglucosamine 1-carboxyvinyltransferase: murAA (BkAM31D_24350), murAB (BkAM31D_24605).
6. UDP-N-acetyl-3-(1-carboxyvinyl)-D-glucosamine <=> UDP-N-acetylmuramate. UDP-N-acetylmuramate + NAD+ <=> UDP-N-acetyl-3-(1-carboxyvinyl)-D-glucosamine + NADH + H+ (R03191, EC 1.3.1.98). Catalysed by UDP-N-acetylmuramate dehydrogenase: murB (BkAM31D_15245). Alternatively: UDP-N-acetylmuramate + NADP+ <=> UDP-N-acetyl-3-(1-carboxyvinyl)-D-glucosamine + NADPH + H+ (R03192, EC 1.3.1.98). Catalysed by UDP-N-acetylmuramate dehydrogenase: murB.

Reaction sequence 20:
1. Acetyl-CoA + Oxaloacetate <=> Citrate. Reaction R00351 (citZ), as in step 1 of reaction sequence 3.
2. Citrate <=> cis-Aconitate. Reaction R01325 (citB_1, citB_3), as in step 2 of reaction sequence 3.
3. cis-Aconitate <=> Isocitrate. Reaction R01900 (citB_1, citB_3), as in step 2 of reaction sequence 3.
4. Isocitrate <=> Glyoxylate. Isocitrate <=> Succinate + Glyoxylate (R00479, EC 4.1.3.1). Catalysed by isocitrate/methylisocitrate lyase: aceA (BkAM31D_15750).
5. Acetyl-CoA + Glyoxylate <=> (S)-Malate. (S)-Malate + CoA <=> Acetyl-CoA + H2O + Glyoxylate (R00472, EC 2.3.3.9). Catalysed by malate synthase: glcB (BkAM31D_15905).
6. (S)-Malate <=> Oxaloacetate. Reaction R00342 (ldh1_1, mdh_3, ldhA), as in step 10 of reaction sequence 3.

Reaction sequence 21 (genes listed for only part of it):
1. AMP <=> IMP. Reaction R00181. No gene is listed for this step.
2. IMP <=> Inosine. IMP + H2O <=> Inosine + Orthophosphate (R01126, EC 3.1.3.5). Catalysed by 5'-nucleotidase: yfkN (BkAM31D_20140), yhcR (BkAM31D_21690).
3. From the substrate of step 1: AMP <=> Adenosine. AMP + H2O <=> Adenosine + Orthophosphate (R00183, EC 3.1.3.5). Catalysed by 5'-nucleotidase: yfkN, yhcR.
4. Adenosine <=> Inosine. Adenosine + H2O <=> Inosine + Ammonia (R01560, EC 3.5.4.4). Catalysed by adenosine deaminase: BkAM31D_23055; purine-nucleoside/S-methyl-5'-thioadenosine phosphorylase / adenosine deaminase: BkAM31D_15190.
5. Inosine <=> Hypoxanthine. Inosine + Orthophosphate <=> Hypoxanthine + alpha-D-Ribose 1-phosphate (R01863, EC 2.4.2.1). Catalysed by purine-nucleoside phosphorylase: punA_1 (BkAM31D_03965), punA_2 (BkAM31D_06275); purine-nucleoside phosphorylase: deoD (BkAM31D_15805); purine-nucleoside/S-methyl-5'-thioadenosine phosphorylase / adenosine deaminase: BkAM31D_15190.
6. Hypoxanthine <=> Xanthine. Hypoxanthine + NAD+ + H2O <=> Xanthine + NADH + H+ (R01768, EC 1.17.1.4). Catalysed by xanthine dehydrogenase molybdenum-binding subunit: pucD (BkAM31D_03135); xanthine dehydrogenase FAD-binding subunit: pucC (BkAM31D_03130); xanthine dehydrogenase iron-sulfur-binding subunit: pucE (BkAM31D_03140).

The pathway described above: Metabolic pathways - Halalkalibacter krulwichiae
KEGG pathway bkw01100
